One subsystem of Model Exported from COBRA Toolbox (muratakdogan06/Surrogate-guided-MOBO-for-PHB-production), a genome-scale metabolic model of an organism or community that the file does not name: 74 reactions and 26 genes.

reaction | equation | compartment | EC | gene rule | PMID
homocysteine gamma-lyase | Ammonia + 2-Oxobutanoate + Hydrogensulfide → H2O + L-Homocysteine | cytosol | 4.4.1.2 | COBRAProtein214 | -
glutamate racemase | L-Glutamate ⇌ D-Glutamate | cytosol | 5.1.1.3 | COBRAProtein457 | -
UDP-N-acetylmuramoylalanine-D-glutamate ligase | ATP + D-Glutamate + UDP-N-acetylmuramoyl-L-alanine → H+ + ADP + Orthophosphate + UDP-N-acetylmuramoyl-L-alanyl-D-glutamate | cytosol | 6.3.2.9 | COBRAProtein459 | -
UDP-N-acetylmuramoylalanyl-D-glutamate-2,6-diaminopimelate ligase | ATP + meso-2,6-Diaminoheptanedioate + UDP-N-acetylmuramoyl-L-alanyl-D-glutamate → H+ + ADP + Orthophosphate + UDP-N-acetylmuramoyl-L-alanyl-D-gamma-glutamyl-meso-2,6-diaminopimelate | cytosol | 6.3.2.13 | COBRAProtein460 | -
D-alanineD-Alanine ligase | ATP + 2 D-Alanine → H+ + ADP + Orthophosphate + D-Alanyl-D-alanine | cytosol | 6.3.2.4 | COBRAProtein461 | -
undecaprenol kinase | ATP + di-trans,poly-cis-Undecaprenol → ADP + di-trans,poly-cis-Undecaprenylphosphate | cytosol | 2.7.1.66 | COBRAProtein1066 | -
CTP:sn-glycerol-3-phosphate cytidylyltransferase|glycerol-3-phosphate cytidylyltransferase | sn-Glycerol3-phosphate + CTP ⇌ Diphosphate + CDP-glycerol | cytosol | 2.7.7.41 | COBRAProtein494 | -
CDP-glycerol:poly(glycerophosphate) glycerophosphotransferase | 45 CDP-glycerol + N-Acetyl-beta-D-mannosaminyl-1,4-N-acetyl-D-glucosaminyldiphosphoundecaprenol ⇌ 45 CMP + Prenol-45n teichoic acid | cytosol | 2.7.8.12 | - | -
D-alanine-poly(phosphoribitol) ligase | 45 ATP + 45 D-Alanine + Prenol-45n teichoic acid → 45 AMP + 45 Diphosphate + Prenol-45n teichoic acid-alanine substituted | cytosol | 6.1.1.13 | - | -
Teichoic acid (D-alanine substituted) export | Prenol-45n teichoic acid-alanine substituted + Peptidoglycan polymer (n-1 subunits) ⇌ all-trans-Undecaprenylphosphate + glycerol teichoic acid (n=45), linked, D-ala substituted | cytosol | 3.6.3.40 | - | -
Undecaprenyl-diphosphate phosphohydrolase|undecaprenyl-diphosphatase|undecaprenyl-diphosphatase (periplasm)|Undecaprenyl-diphosphate phosphohydrolase|UDCPDP|Undecaprenyl-diphosphatase | UDP-N-acetylmuramoyl-L-alanyl-D-glutamyl-6-carboxy-L-lysyl-D-alanyl-D-alanine + all-trans-Undecaprenylphosphate ⇌ UDP-N-acetylmuramoyl-L-alanyl-D-glutamyl-meso-2,6-diaminopimeloyl-D-alanyl-D-alanine + Undecaprenyl-diphospho-N-acetylmuramoyl-L-alanyl-D-glutamyl-meso-2,6 | cytosol | 2.7.8.13 | COBRAProtein1098 | -
UDP-N-acetylglucosamine-N-acetylmuramyl-(pentapeptide)pyrophosphoryl-undecaprenol N-acetylglucosamine transferase|UAGPT3|UDP-N-acetylglucosamine-N-acetylmuramyl--pentapeptidepyrophosphoryl-undecaprenolN-acetylglucosaminetransferase|udp-n-acetylglucosamine:n-acetylmuramyl-(pentapeptide) pyrophosphoryl-undecaprenol n-acetylglucosamine transferase | UDP-N-acetyl-D-glucosamine + Undecaprenyl-diphospho-N-acetylmuramoyl-L-alanyl-D-glutamyl-meso-2,6 ⇌ UDP + Undecaprenyl-diphospho-N-acetylmuramoyl-(N-acetylglucosamine)-L-alanyl-D-glutamyl-meso-2,6-diaminopimeloyl-D-alanyl-D-alanine | cytosol | 2.4.1.227 | COBRAProtein1090 | -
Peptidoglycan subunit synthesis|pentapeptide:peptidoglycan|N-acetylmuranoyl-N-acetyl-D-glucosaminyltransferase | Undecaprenyl-diphospho-N-acetylmuramoyl-(N-acetylglucosamine)-L-alanyl-D-glutamyl-meso-2,6-diaminopimeloyl-D-alanyl-D-alanine + Peptidoglycan polymer (n-1 subunits) ⇌ di-trans,poly-cis-Undecaprenyldiphosphate + Peptidoglycan polymer (n subunits) | cytosol | 2.4.1.227 | COBRAProtein1090 | -
UDPMurAc(oyl-L-Ala-D-gamma-Glu-L-Lys-D-Ala-D-Ala):undecaprenyl-|phosphate phospho-N-acetylmuramoyl-pentapeptide-transferase|phospho-N-acetylmuramoyl-pentapeptide-transferase (meso-2,6-diaminopimelate)|phosphate phospho-N-acetylmuramoyl-pentapeptide-transferase|PAPPT3|phospho-N-acetylmuramoyl-pentapeptide-transferase-meso-2-6-diaminopimelate|phospho-n-acetylmuramoyl-pentapeptide transferase | H2O + di-trans,poly-cis-Undecaprenyldiphosphate → H+ + Orthophosphate + all-trans-Undecaprenylphosphate | cytosol | 3.6.1.27 | COBRAProtein1092 or COBRAProtein1093 or COBRAProtein1094 or COBRAProtein1095 or COBRAProtein1096 or COBRAProtein1097 | -
UDP-N-acetylglucosamine:undecaprenylphosphate N-acetylglucosamine -1-phosphate transferase | UDP-N-acetyl-D-glucosamine + all-trans-Undecaprenylphosphate ⇌ UDP-N-acetylmuramoyl-L-alanyl-D-glutamyl-meso-2,6-diaminopimeloyl-D-alanyl-D-alanine + N-Acetyl-D-glucosaminyldiphosphoundecaprenol | cytosol | - | COBRAProtein1099 | -
UDP-N-acetyl-D-mannosamine:N-acetyl-beta-D-|glucosaminyldiphosphoundecaprenol|beta-1,4-N-acetylmannosaminyltransferase | UDP-N-acetyl-D-mannosamine + N-Acetyl-D-glucosaminyldiphosphoundecaprenol ⇌ UDP + N-Acetyl-beta-D-mannosaminyl-1,4-N-acetyl-D-glucosaminyldiphosphoundecaprenol | cytosol | 2.4.1.187 | COBRAProtein1091 | -
TECA4S|minor teichoic acid synthesis (n=30) | H2O + 30 UDP-glucose + 30 UDP-N-acetyl-D-galactosamine ⇌ 30 UDP + 30 UDP-N-acetylmuramoyl-L-alanyl-D-glutamyl-meso-2,6-diaminopimeloyl-D-alanyl-D-alanine + tcam | cytosol | - | - | -
Cell wall biosynthesis | 0.016 glycerol teichoic acid (n=45), linked, unsubstituted + 0.00808 glycerol teichoic acid (n=45), linked, glucose substituted + 0.0112 glycerol teichoic acid (n=45), linked, D-ala substituted + 0.0145 tcam + 0.453 Peptidoglycan polymer (n subunits) ⇌ 0.48828 Peptidoglycan polymer (n-1 subunits) + Cell wall of B. subtilis | cytosol | - | - | -
Teichoic acid (unsubstituted) export | Prenol-45n teichoic acid + Peptidoglycan polymer (n-1 subunits) ⇌ all-trans-Undecaprenylphosphate + glycerol teichoic acid (n=45), linked, unsubstituted | cytosol | 7.5.2.4 | - | -
Teichoic acid (glucose substituted) export | Prenol-45n teichoic acid-glucose substituted + Peptidoglycan polymer (n-1 subunits) ⇌ all-trans-Undecaprenylphosphate + glycerol teichoic acid (n=45), linked, glucose substituted | cytosol | 3.6.3.40 | - | -
Poly(glycerol-phosphate) alpha-glucosyltransferase | 45 UDP-glucose + Prenol-45n teichoic acid ⇌ 45 UDP + Prenol-45n teichoic acid-glucose substituted | cytosol | 2.4.1.52 | - | -
palmitoyl-lipoteichoic acid synthesis (n=24), linked, unsubstituted | Diglucosyl-1,2 dipalmitoylglycerol + 24 CDP-glycerol ⇌ 24 CMP + Palmitoyllipoteichoic acid (n=24), linked, unsubstituted | cytosol | 2.7.8.33, 2.7.8.35 | COBRAProtein1101 | -
palmitoyl-lipoteichoic acid synthesis (n=24), linked, glucose substituted | 24 UDP-glucose + Palmitoyllipoteichoic acid (n=24), linked, unsubstituted ⇌ 24 UDP + Palmitoyllipoteichoic acid (n=24), linked, glucose substituted | cytosol | 2.4.1.187 | COBRAProtein1091 | -
palmitoyl-lipoteichoic acid synthesis (n=24), linked, N-acetylglucosamine substituted | 24 UDP-N-acetyl-D-glucosamine + Palmitoyllipoteichoic acid (n=24), linked, unsubstituted ⇌ 24 UDP + Palmitoyllipoteichoic acid (n=24), linked, N-acetyl-D-glucosamine | cytosol | 2.7.8.0 | COBRAProtein1099 | -
palmitoyl-lipoteichoic acid synthesis (n=24), unlinked, D-alanine substituted | 24 ATP + 24 D-Alanine + Palmitoyllipoteichoic acid (n=24), linked, unsubstituted → 24 AMP + 24 Diphosphate + Palmitoyllipoteichoic acid (n=24), linked, D-alanine substituted | cytosol | - | COBRAProtein1102 | -
myristoyl-lipoteichoic acid synthesis (n=24), linked, unsubstituted | Diglucosyl-1,2 dimyristoylglycerol + 24 CDP-glycerol ⇌ 24 CMP + Myristoyllipoteichoic acid (n=24), linked, unsubstituted | cytosol | 2.7.8.33, 2.7.8.35 | COBRAProtein1101 | -
myristoyl-lipoteichoic acid synthesis (n=24), linked, glucose substituted | 24 UDP-glucose + Myristoyllipoteichoic acid (n=24), linked, unsubstituted ⇌ 24 UDP + Myristoyllipoteichoic acid (n=24), linked, glucose substituted | cytosol | 2.4.1.187 | COBRAProtein1091 | -
myristoyl-lipoteichoic acid synthesis (n=24), linked, N-acetylglucosamine substituted | 24 UDP-N-acetyl-D-glucosamine + Myristoyllipoteichoic acid (n=24), linked, unsubstituted ⇌ 24 UDP + Myristoyllipoteichoic acid (n=24), linked, N-acetyl-D-glucosamine | cytosol | 2.7.8.0 | COBRAProtein1099 | -
myristoyl-lipoteichoic acid synthesis (n=24), unlinked, D-alanine substituted | 24 ATP + 24 D-Alanine + Myristoyllipoteichoic acid (n=24), linked, unsubstituted → 2 H+ + 24 AMP + 24 Diphosphate + Myristoyllipoteichoic acid (n=24), linked, D-alanine substituted | cytosol | - | COBRAProtein1102 | -
stearoyl-lipoteichoic acid synthesis (n=24), linked, unsubstituted | Diglucosyl-1,2 distearoylglycerol + 24 CDP-glycerol ⇌ 24 CMP + Stearoyllipoteichoic acid (n=24), linked, unsubstituted | cytosol | 2.7.8.33, 2.7.8.35 | COBRAProtein1101 | -
stearoyl-lipoteichoic acid synthesis (n=24), linked, glucose substituted | 24 UDP-glucose + Stearoyllipoteichoic acid (n=24), linked, unsubstituted ⇌ 24 UDP + Stearoyllipoteichoic acid (n=24), linked, glucose substituted | cytosol | 2.4.1.187 | COBRAProtein1091 | -
stearoyl-lipoteichoic acid synthesis (n=24), linked, N-acetylglucosamine substituted | 24 UDP-N-acetyl-D-glucosamine + Stearoyllipoteichoic acid (n=24), linked, unsubstituted ⇌ 24 UDP + Stearoyllipoteichoic acid (n=24), linked, N-acetyl-D-glucosamine | cytosol | 2.7.8.0 | COBRAProtein1099 | -
stearoyl-lipoteichoic acid synthesis (n=24), unlinked, D-alanine substituted | 24 ATP + 24 D-Alanine + Stearoyllipoteichoic acid (n=24), linked, unsubstituted → 24 AMP + 24 Diphosphate + Stearoyllipoteichoic acid (n=24), linked, D-alanine substituted | cytosol | - | COBRAProtein1102 | -
isoheptadecanoyl-lipoteichoic acid synthesis (n=24), linked, unsubstituted | Diglucosyl-1,2 diisoheptadecanoylglycerol + 24 CDP-glycerol ⇌ 24 CMP + Isoheptadecanoyllipoteichoic acid (n=24), linked, unsubstituted | cytosol | 2.7.8.33, 2.7.8.35 | COBRAProtein1101 | -
isoheptadecanoyl-lipoteichoic acid synthesis (n=24), linked, glucose substituted | 24 UDP-glucose + Isoheptadecanoyllipoteichoic acid (n=24), linked, unsubstituted ⇌ 24 UDP + Isoheptadecanoyllipoteichoic acid (n=24), linked, glucose substituted | cytosol | 2.4.1.187 | COBRAProtein1091 | -
isoheptadecanoyl-lipoteichoic acid synthesis (n=24), linked, N-acetylglucosamine substituted | 24 UDP-N-acetyl-D-glucosamine + Isoheptadecanoyllipoteichoic acid (n=24), linked, unsubstituted ⇌ 24 UDP + Isoheptadecanoyllipoteichoic acid (n=24), linked, N-acetyl-D-glucosamine | cytosol | 2.7.8.0 | COBRAProtein1099 | -
isoheptadecanoyl-lipoteichoic acid synthesis (n=24), unlinked, D-alanine substituted | 24 ATP + 24 D-Alanine + Isoheptadecanoyllipoteichoic acid (n=24), linked, unsubstituted → 24 AMP + 24 Diphosphate + Isoheptadecanoyllipoteichoic acid (n=24), linked, D-alanine substituted | cytosol | - | COBRAProtein1102 | -
anteisoheptadecanoyl-lipoteichoic acid synthesis (n=24), linked, unsubstituted | Diglucosyl-1,2 dianteisoheptadecanoylglycerol + 24 CDP-glycerol ⇌ 24 CMP + Anteisoheptadecanoyllipoteichoic acid (n=24), linked, unsubstituted | cytosol | 2.7.8.33, 2.7.8.35 | COBRAProtein1101 | -
anteisoheptadecanoyl-lipoteichoic acid synthesis (n=24), linked, glucose substituted | 24 UDP-glucose + Anteisoheptadecanoyllipoteichoic acid (n=24), linked, unsubstituted ⇌ 24 UDP + Anteisoheptadecanoyllipoteichoic acid (n=24), linked, glucose substituted | cytosol | 2.4.1.187 | COBRAProtein1091 | -
anteisoheptadecanoyl-lipoteichoic acid synthesis (n=24), linked, N-acetylglucosamine substituted | 24 UDP-N-acetyl-D-glucosamine + Anteisoheptadecanoyllipoteichoic acid (n=24), linked, unsubstituted ⇌ 24 UDP + Anteisoheptadecanoyllipoteichoic acid (n=24), linked, N-acetyl-D-glucosamine | cytosol | 2.7.8.0 | COBRAProtein1099 | -
anteisoheptadecanoyl-lipoteichoic acid synthesis (n=24), unlinked, D-alanine substituted | 24 ATP + 24 D-Alanine + Anteisoheptadecanoyllipoteichoic acid (n=24), linked, unsubstituted → 24 AMP + 24 Diphosphate + Anteisoheptadecanoyllipoteichoic acid (n=24), linked, D-alanine substituted | cytosol | - | COBRAProtein1102 | -
isotetradecanoyl-lipoteichoic acid synthesis (n=24), linked, unsubstituted | Diglucosyl-1,2 diisotetradecanoylglycerol + 24 CDP-glycerol ⇌ 24 CMP + Isotetradecanoyllipoteichoic acid (n=24), linked, unsubstituted | cytosol | 2.7.8.33, 2.7.8.35 | COBRAProtein1101 | -
isotetradecanoyl-lipoteichoic acid synthesis (n=24), linked, glucose substituted | 24 UDP-glucose + Isotetradecanoyllipoteichoic acid (n=24), linked, unsubstituted ⇌ 24 UDP + Isotetradecanoyllipoteichoic acid (n=24), linked, glucose substituted | cytosol | 2.4.1.187 | COBRAProtein1091 | -
isotetradecanoyl-lipoteichoic acid synthesis (n=24), linked, N-acetylglucosamine substituted | 24 UDP-N-acetyl-D-glucosamine + Isotetradecanoyllipoteichoic acid (n=24), linked, unsubstituted ⇌ 24 UDP + Isotetradecanoyllipoteichoic acid (n=24), linked, N-acetyl-D-glucosamine | cytosol | 2.7.8.0 | COBRAProtein1099 | -
isotetradecanoyl-lipoteichoic acid synthesis (n=24), unlinked, D-alanine substituted | 24 ATP + 24 D-Alanine + Isotetradecanoyllipoteichoic acid (n=24), linked, unsubstituted → 24 AMP + 24 Diphosphate + Isotetradecanoyllipoteichoic acid (n=24), linked, D-alanine substituted | cytosol | - | COBRAProtein1102 | -
isopentadecanoyl-lipoteichoic acid synthesis (n=24), linked, unsubstituted | Diglucosyl-1,2 diisopentadecanoylglycerol + 24 CDP-glycerol ⇌ 24 CMP + Isopentadecanoyllipoteichoic acid (n=24), linked, unsubstituted | cytosol | 2.7.8.33, 2.7.8.35 | COBRAProtein1101 | -
isopentadecanoyl-lipoteichoic acid synthesis (n=24), linked, glucose substituted | 24 UDP-glucose + Isopentadecanoyllipoteichoic acid (n=24), linked, unsubstituted ⇌ 24 UDP + Isopentadecanoyllipoteichoic acid (n=24), linked, glucose substituted | cytosol | 2.4.1.187 | COBRAProtein1091 | -
isopentadecanoyl-lipoteichoic acid synthesis (n=24), linked, N-acetylglucosamine substituted | 24 UDP-N-acetyl-D-glucosamine + Isopentadecanoyllipoteichoic acid (n=24), linked, unsubstituted ⇌ 24 UDP + Isopentadecanoyllipoteichoic acid (n=24), linked, N-acetyl-D-glucosamine | cytosol | 2.7.8.0 | COBRAProtein1099 | -
isopentadecanoyl-lipoteichoic acid synthesis (n=24), unlinked, D-alanine substituted | 24 ATP + 24 D-Alanine + Isopentadecanoyllipoteichoic acid (n=24), linked, unsubstituted → 24 AMP + 24 Diphosphate + Isopentadecanoyllipoteichoic acid (n=24), linked, D-alanine substituted | cytosol | - | COBRAProtein1102 | -
anteisopentadecanoyl-lipoteichoic acid synthesis (n=24), linked, unsubstituted | Diglucosyl-1,2 dianteisopentadecanoylglycerol + 24 CDP-glycerol ⇌ 24 CMP + Anteisopentadecanoyllipoteichoic acid (n=24), linked, unsubstituted | cytosol | 2.7.8.33, 2.7.8.35 | COBRAProtein1101 | -
anteisopentadecanoyl-lipoteichoic acid synthesis (n=24), linked, glucose substituted | 24 UDP-glucose + Anteisopentadecanoyllipoteichoic acid (n=24), linked, unsubstituted ⇌ 24 UDP + Anteisopentadecanoyllipoteichoic acid (n=24), linked, glucose substituted | cytosol | 2.4.1.187 | COBRAProtein1091 | -
anteisopentadecanoyl-lipoteichoic acid synthesis (n=24), linked, N-acetylglucosamine substituted | 24 UDP-N-acetyl-D-glucosamine + Anteisopentadecanoyllipoteichoic acid (n=24), linked, unsubstituted ⇌ 24 UDP + Anteisopentadecanoyllipoteichoic acid (n=24), linked, N-acetyl-D-glucosamine | cytosol | 2.7.8.0 | COBRAProtein1099 | -
anteisopentadecanoyl-lipoteichoic acid synthesis (n=24), unlinked, D-alanine substituted | H+ + 24 ATP + 24 D-Alanine + Anteisopentadecanoyllipoteichoic acid (n=24), linked, unsubstituted → 24 AMP + 24 Diphosphate + Anteisopentadecanoyllipoteichoic acid (n=24), linked, D-alanine substituted | cytosol | - | COBRAProtein1102 | -
isohexadecanoyl-lipoteichoic acid synthesis (n=24), linked, unsubstituted | Diglucosyl-1,2 diisohexadecanoylglycerol + 24 CDP-glycerol ⇌ 24 CMP + Isohexadecanoyllipoteichoic acid (n=24), linked, unsubstituted | cytosol | 2.7.8.33, 2.7.8.35 | COBRAProtein1101 | -
isohexadecanoyl-lipoteichoic acid synthesis (n=24), linked, glucose substituted | 24 UDP-glucose + Isohexadecanoyllipoteichoic acid (n=24), linked, unsubstituted ⇌ 24 UDP + Isohexadecanoyllipoteichoic acid (n=24), linked, glucose substituted | cytosol | 2.4.1.187 | COBRAProtein1091 | -
isohexadecanoyl-lipoteichoic acid synthesis (n=24), linked, N-acetylglucosamine substituted | 24 UDP-N-acetyl-D-glucosamine + Isohexadecanoyllipoteichoic acid (n=24), linked, unsubstituted ⇌ 24 UDP + Isohexadecanoyllipoteichoic acid (n=24), linked, N-acetyl-D-glucosamine | cytosol | 2.7.8.0 | COBRAProtein1099 | -
isohexadecanoyl-lipoteichoic acid synthesis (n=24), unlinked, D-alanine substituted | 24 ATP + 24 D-Alanine + Isohexadecanoyllipoteichoic acid (n=24), linked, unsubstituted → 24 AMP + 24 Diphosphate + Isohexadecanoyllipoteichoic acid (n=24), linked, D-alanine substituted | cytosol | - | COBRAProtein1102 | -
dTTP:alpha-D-glucose-1-phosphate thymidylyltransferase|glucose-1-phosphate thymidylyltransferase | D-Glucose1-phosphate + dTTP ⇌ Diphosphate + dTDP-glucose | cytosol | 2.7.7.24, 2.7.7.33 | - | -
dTDPglucose 4,6-hydro-lyase|dTDPglucose 4,6-dehydratase|dTDP-glucose 4,6-dehydratase|dtdp-glucose 4,6-dehydratase | dTDP-glucose → L-Alanine + H2O | cytosol | 4.2.1.46 | COBRAProtein19 | -
UDP-N-acetylmuramate-alanine ligase | L-Alanine + ATP + UDP-N-acetylmuramate → H+ + ADP + Orthophosphate + UDP-N-acetylmuramoyl-L-alanine | cytosol | 6.3.2.8 | COBRAProtein458 | -
Acetyl-CoA:D-glucosamine-1-phosphate N-acetyltransferase|glucosamine-1-phosphate N-acetyltransferase|Acetyl-CoA:D-glucosamine-1-phosphate N-acetyltransferase|G1PACT|acetyltransferase|glucosamine-1-phosphateN-acetyltransferase | Acetyl-CoA + alpha-D-Glucosamine1-phosphate → H+ + CoA + N-Acetyl-D-glucosamine1-phosphate | cytosol | 2.3.1.157 | COBRAProtein351 | -
UTP:N-acetyl-alpha-D-glucosamine-1-phosphate uridylyltransferase|UDP-N-acetylglucosamine diphosphorylase|UTP:N-acetyl-alpha-D-glucosamine-1-phosphate uridylyltransferase|UAGDP|UDP-N-acetylglucosamine pyrophosphorylase|UDP-N-acetylglucosaminediphosphorylase|udp-n-acetylglucosamine pyrophosphorylase | UTP + N-Acetyl-D-glucosamine1-phosphate ⇌ Diphosphate + UDP-N-acetyl-D-glucosamine | cytosol | 2.7.7.23 | COBRAProtein351 | -
UDP-N-acetyl-D-glucosamine 2-epimerase|UDP-N-acetyl-D-glucosamine 2-epimerase (Hydrolysis) | H2O + UDP-N-acetyl-D-glucosamine ⇌ H+ + UDP + N-Acetyl-D-mannosamine | cytosol | 5.1.3.14 | COBRAProtein352 | -
Dodecanoyl-[acyl-carrier protein]:malonyl-CoA|C-acyltransferase(decarboxylating, oxoacyl- and enoyl-reducing)|enoyl-[acyl-carrier-protein] reductase (NADH) (n-C12:0)|2enoyl-acp reductase (c12:0) | NADH + H+ + trans-Dodec-2-enoyl-[acp] → NAD+ + Dodecanoyl-[acyl-carrierprotein] | cytosol | 1.3.1.9 | COBRAProtein577 | -
10-methyl-trans-undec-2-enoyl-ACP:NADP+ oxidoreductase (A-specific) | NADH + H+ + 10-methyl-trans-undec-2-enoyl-ACP → NAD+ + 10-methyl-undecanoyl-ACP | cytosol | 1.3.1.0 | COBRAProtein1088 | -
palmitoyl-UDP-glucosyltransferase (diglucosyl) | UDP-glucose + Monoglucosyl-1,2 dipalmitoylglycerol ⇌ Diglucosyl-1,2 dipalmitoylglycerol + UDP | cytosol | - | COBRAProtein1100 | -
myristoyl-UDP-glucosyltransferase (diglucosyl) | UDP-glucose + Monoglucosyl-1,2 dimyristoylglycerol ⇌ UDP + Diglucosyl-1,2 dimyristoylglycerol | cytosol | - | COBRAProtein1100 | -
stearoyl-UDP-glucosyltransferase (diglucosyl) | UDP-glucose + Monoglucosyl-1,2 distearoylglycerol ⇌ UDP + Diglucosyl-1,2 distearoylglycerol | cytosol | - | COBRAProtein1100 | -
isoheptadecanoyl-UDP-glucosyltransferase (diglucosyl) | UDP-glucose + Monoglucosyl-1,2 diisoheptadecanoylglycerol ⇌ UDP + Diglucosyl-1,2 diisoheptadecanoylglycerol | cytosol | - | COBRAProtein1100 | -
anteisoheptadecanoyl-UDP-glucosyltransferase (diglucosyl) | UDP-glucose + Monoglucosyl-1,2 dianteisoheptadecanoylglycerol ⇌ UDP + Diglucosyl-1,2 dianteisoheptadecanoylglycerol | cytosol | - | COBRAProtein1100 | -
isotetradecanoyl-UDP-glucosyltransferase (diglucosyl) | UDP-glucose + Monoglucosyl-1,2 diisotetradecanoylglycerol ⇌ UDP + Diglucosyl-1,2 diisotetradecanoylglycerol | cytosol | - | COBRAProtein1100 | -
isopentadecanoyl-UDP-glucosyltransferase (diglucosyl) | UDP-glucose + Monoglucosyl-1,2 diisopentadecanoylglycerol ⇌ UDP + Diglucosyl-1,2 diisopentadecanoylglycerol | cytosol | - | COBRAProtein1100 | -
anteisopentadecanoyl-UDP-glucosyltransferase (diglucosyl) | UDP-glucose + Monoglucosyl-1,2 dianteisopentadecanoylglycerol ⇌ UDP + Diglucosyl-1,2 dianteisopentadecanoylglycerol | cytosol | - | COBRAProtein1100 | -
isohexadecanoyl-UDP-glucosyltransferase (diglucosyl) | UDP-glucose + Monoglucosyl-1,2 diisohexadecanoylglycerol ⇌ UDP + Diglucosyl-1,2 diisohexadecanoylglycerol | cytosol | - | COBRAProtein1100 | -

Genes: COBRAProtein214, COBRAProtein457, COBRAProtein458, COBRAProtein459, COBRAProtein460, COBRAProtein461, COBRAProtein1066, COBRAProtein352, COBRAProtein351, COBRAProtein494, COBRAProtein19, COBRAProtein1090, COBRAProtein1091, COBRAProtein1092, COBRAProtein1093, COBRAProtein1094, COBRAProtein1095, COBRAProtein1096, COBRAProtein1097, COBRAProtein1098, COBRAProtein577, COBRAProtein1088, COBRAProtein1099, COBRAProtein1100, COBRAProtein1101, COBRAProtein1102

Subsystem: Cell wall and Capsule